One subsystem of 59750.5 (emmamglass/ProbioticsAndWomensHealth), a genome-scale metabolic model of Mycolicibacterium wolinskyi: 19 reactions and 30 genes.
The model file names no subsystems; reactions are grouped by the subsystem or pathway that their identifiers have in BiGG, VMH, KEGG or MetaCyc, so a group may be only a fragment of its pathway.
Gene identifiers with a prefix, such as msm:MSMEG_4696, appear to be sequence matches in KEGG and can belong to other species.

1. maltose glucohydrolase, EC 3.2.1.20
   Maltose + H2O ⇌ 2 ALPHA-D-GLUCOSE  (cytosol)
   Genes: msm:MSMEG_4696 or dco:SAMEA4475696_1400

2. R06088, EC 3.2.1.20, 3.2.1.26, 3.2.1.48
   H2O + Sucrose ⇌ ALPHA-D-GLUCOSE + FRUCTOSE  (cytosol)
   Genes: msm:MSMEG_4696 or asg:FB03_00225 or dco:SAMEA4475696_1400

3. Alpha,Alpha-Trehalose:Orthophosphate Beta-D-Glucosyltransferase, EC 2.4.1.64
   beta-D-Glucose 1-phosphate + ALPHA-D-GLUCOSE → Phosphate + TRHL  (cytosol)
   Genes: msg:MSMEI_1569 or nah:F5544_23570

4. rxn11965, EC 2.7.1.69
   TRHL + Protein N-pros-phosphohistidine ⇌ Trehalose 6-phosphate + Protein histidine  (cytosol)
   Genes: myv:G155_10340

5. Udpglucose:D-Glucose-6-Phosphate 1-Alpha-D-Glucosyltransferase, Nucleus, EC 2.4.1.15
   UDP-glucose + 6-O-phosphonato-alpha-D-glucopyranose ⇌ UDP + Trehalose 6-phosphate  (cytosol)
   Genes: myv:G155_04955

6. R06228, EC 3.1.3.12
   H2O + Trehalose 6-phosphate ⇌ Phosphate + TRHL  (cytosol)
   Genes: mdx:BTO20_04350 or pko:PKOR_19250 or miz:BAB75_03510

7. Maltose alpha-D-glucosylmutase, EC 5.4.99.16
   Maltose ⇌ TRHL  (cytosol)
   Genes: bsd:BLASA_4995 or mgo:AFA91_04870

8. Alpha,Alpha-Trehalase (Vacuolar), EC 3.2.1.28
   H2O + TRHL ⇌ 2 D-Glucose  (cytosol)
   Genes: msv:Mesil_0668

9. D-Glucoside glucohydrolase, EC 3.2.1.21
   D-Glucoside + H2O ⇌ ROH + D-Glucose  (cytosol)
   Genes: now:GBF35_11770 or mfol:DXT68_14260 or lxy:O159_27230 or mdx:BTO20_22825 or noa:BKM31_32915

10. Alpha,Alpha-Trehalose-6-Phosphate Phosphoglucohydrolase, EC 3.2.1.122
   H2O + Trehalose 6-phosphate ⇌ ALPHA-D-GLUCOSE + 6-O-phosphonato-alpha-D-glucopyranose  (cytosol)
   Genes: elp:P12B_c3817

11. Maltose-6'-phosphate 6-phosphoglucohydrolase, EC 3.2.1.122
   H2O + maltose-6-phosphate ⇌ ALPHA-D-GLUCOSE + 6-O-phosphonato-alpha-D-glucopyranose  (cytosol)
   Genes: elp:P12B_c3817

12. Protein-N(pai)-phosphohistidine:sugar N(pai)-phosphotransferase, EC 2.7.1.69
   Maltose + Protein N-pros-phosphohistidine ⇌ maltose-6-phosphate + Protein histidine  (cytosol)
   Genes: myv:G155_10340

13. Hexokinase, EC 2.7.1.1, 2.7.1.4
   FRUCTOSE + ATP ⇌ ADP + H+ + 6-O-phosphonato-beta-D-fructofuranose  (cytosol)
   Genes: mgo:AFA91_12780 or micg:GJV80_01630

14. Cellobiose Glucohydrolase, EC 3.2.1.21
   CELB + H2O ⇌ 2 beta-D-Glucose  (cytosol)
   Genes: now:GBF35_11770 or mfol:DXT68_14260 or lxy:O159_27230 or mdx:BTO20_22825 or noa:BKM31_32915

15. Adenosine Diphosphate Glucose Pyrophosphorylase, EC 2.7.7.27
   ATP + Glucose-1-phosphate → ADPglucose + PPi  (cytosol)
   Genes: msm:MSMEG_5078

16. Beta-Fructofuranosidase, EC 3.2.1.26
   6-Phosphosucrose + H2O ⇌ D-glucose-6-phosphate + D-Fructose  (cytosol)
   Genes: asg:FB03_00225

17. 1,4-alpha-D-Glucan:orthophosphate alpha-D-glucosyltransferase, EC 2.4.1.1
   Amylose + Glucose-1-phosphate ⇌ Phosphate + Starch  (cytosol)
   Genes: myv:G155_21190 or mick:B1A86_00005805 or mdx:BTO20_15325 or mdx:BTO20_19370

18. beta-D-Glucose 1-phosphate 1,6-phosphomutase, EC 5.4.2.6
   beta-D-Glucose 1-phosphate ⇌ beta-D-Glucose 6-phosphate  (cytosol)
   Genes: saci:Sinac_5757 or hyd:PK28_10660

19. ATP:alpha-maltose 1-phosphotransferase, EC 2.7.1.175
   ATP + Maltose ⇌ 4-O-alpha-D-glucopyranosyl-1-O-phosphonato-alpha-D-glucopyranose + ADP + H+  (cytosol)
   Genes: mgo:AFA91_14065 or msm:MSMEG_6514

Subsystem: Starch and sucrose metabolism